Pathway: RNA polymerase - Bacillus thuringiensis serovar thuringiensis IS5056
KEGG pathway btht03020
Organism: Bacillus thuringiensis serovar thuringiensis IS5056 (Prokaryotes > Bacteria > Bacilli > Bacillus)
The steps and any description are KEGG's general ones. This genome's genes are matched to them by orthology.
Class: Genetic Information Processing > Transcription

[Genes]
* H175_ch0098: DNA-directed RNA polymerase beta subunit [K03043; EC 2.7.7.6]
* H175_ch0099: DNA-directed RNA polymerase beta' subunit [K03046; EC 2.7.7.6]
* H175_ch0134: DNA-directed RNA polymerase alpha subunit [K03040; EC 2.7.7.6]
* H175_ch3930: DNA-directed RNA polymerase omega subunit [K03060; EC 2.7.7.6]
* H175_ch5468: DNA-directed RNA polymerase delta subunit [K03048]
